One subsystem of AGORA2 Streptococcus mutans 5SM3, a genome-scale metabolic model of Streptococcus mutans 5SM3, version 2.01: 16 reactions and 1 gene.

reaction | equation | compartment | EC | gene rule | PMID
S-adenosylmethione:2-demthylmenaquinone methyltransferase (menaquinone 8) | 2-Demethylmenaquinone 8 + S-Adenosyl-L-methionine <-> S-Adenosyl-L-homocysteine + H+ + Menaquinone 8 | cytosol | - | 857142.3.746.peg | -
Chorismate pyruvate lyase | chorismate -> 4-hydroxybenzoate + Pyruvate | cytosol | 4.1.3.40 | - | -
Hydroxybenzoate octaprenyltransferase | 4-hydroxybenzoate + all-trans-Octaprenyl diphosphate -> 3-Octaprenyl-4-hydroxybenzoate + Diphosphate | cytosol | 2.5.1.39 | - | -
Octaprenyl-hydroxybenzoate decarboxylase | 3-Octaprenyl-4-hydroxybenzoate + H+ -> 2-Octaprenylphenol + CO2 | cytosol | 4.1.1.- | - | -
2-Octaprenylphenol hydroxylase (anaerobic) | 2-Octaprenylphenol + 2 ATP + 3 H2O + NAD+ -> 2-Octaprenyl-6-hydroxyphenol + 2 ADP + 3 H+ + NADH + 2 phosphate | cytosol | - | - | -
2-octaprenyl-6-hydroxyphenol methylase | 2-Octaprenyl-6-hydroxyphenol + S-Adenosyl-L-methionine -> 2-Octaprenyl-6-methoxyphenol + S-Adenosyl-L-homocysteine + H+ | cytosol | 2.1.1.222, 2.1.1.64 | - | -
2-octaprenyl-6-methoxyphenol hydroxylase (anaerobic) | 2-Octaprenyl-6-methoxyphenol + 2 ATP + 3 H2O + NAD+ -> 2-Octaprenyl-6-methoxy-1,4-benzoquinol + 2 ADP + 3 H+ + NADH + 2 phosphate | cytosol | 1.14.13.- | - | -
2-Octaprenyl-6-methoxy-benzoquinol methylase | 2-Octaprenyl-6-methoxy-1,4-benzoquinol + S-Adenosyl-L-methionine -> 2-Octaprenyl-3-methyl-6-methoxy- 1,4-benzoquinol + S-Adenosyl-L-homocysteine + H+ | cytosol | 2.1.1.201 | - | -
2-Octaprenyl-3-methyl-6-methoxy-1,4-benzoquinol hydroxylase (anaerobic) | 2-Octaprenyl-3-methyl-6-methoxy- 1,4-benzoquinol + 2 ATP + 3 H2O + NAD+ -> 2-Octaprenyl-3-methyl-5-hydroxy-6-methoxy-1,4-benzoquinol + 2 ADP + 3 H+ + NADH + 2 phosphate | cytosol | 1.14.13.- | - | -
3-Dimethylubiquinonol 3-methyltransferase | 2-Octaprenyl-3-methyl-5-hydroxy-6-methoxy-1,4-benzoquinol + S-Adenosyl-L-methionine -> S-Adenosyl-L-homocysteine + H+ + Ubiquinol-8 | cytosol | 2.1.1.64 | - | -
2 succinyl 6 hydroxy 2 4 cyclohexadiene 1 carboxylate synthase | 2-Oxoglutarate + H+ + Isochorismate <-> 2-Succinyl-6-hydroxy-2,4-cyclohexadiene-1-carboxylate + CO2 + Pyruvate | cytosol | 4.2.99.20, 2.2.1.9 | - | -
O-succinylbenzoate-CoA synthase | 2-Succinyl-6-hydroxy-2,4-cyclohexadiene-1-carboxylate -> H2O + o-Succinylbenzoate | cytosol | 4.2.1.- | - | -
o-succinylbenzoate-CoA ligase | ATP + CoA + o-Succinylbenzoate -> AMP + Diphosphate + O-Succinylbenzoyl-CoA | cytosol | 6.2.1.26 | - | -
naphthoate synthase | O-Succinylbenzoyl-CoA -> CoA + 1,4-Dihydroxy-2-naphthoate | cytosol | 4.1.3.36 | - | -
1,4-dihydroxy-2-naphthoate octaprenyltransferase | 1,4-Dihydroxy-2-naphthoate + H+ + all-trans-Octaprenyl diphosphate -> 2-Demethylmenaquinol 8 + CO2 + Diphosphate | cytosol | 2.5.1.74 | - | -
isochorismate synthase | chorismate <-> Isochorismate | cytosol | 5.4.99.6 | - | -

Subsystem: Ubiquinone and other terpenoid-quinone biosynthesis